One subsystem of AGORA2 Enterococcus faecium LCT EF128, a genome-scale metabolic model of Enterococcus faecium LCT EF128, version 2.01: 4 reactions and 7 genes.

1. Ferroxidase, EC 1.16.3.1
   4 Fe2+ + 4 proton + O2 -> 4 Fe3+ + 2 Water  (cytosol)
   Genes: Y7G_RS0112020 or Y7G_RS0101505

2. GTP diphosphokinase, EC 2.7.6.5
   ATP + GTP -> AMP + Guanosine 3-diphosphate 5-triphosphate + proton  (cytosol)
   Genes: Y7G_RS0111025 or (E6A31_RS11775 [WP_002289096.1] or Y7G_RS0110920 or yjbM [WP_002289848.1])

3. Riboflavin Kinase, EC 2.7.1.26
   ATP + Riboflavin -> ADP + FMN + proton  (cytosol)
   Genes: 1178528.3.978_17_19.peg

4. FMN Adenylyltransferase, EC 2.7.7.2
   ATP + FMN + proton -> Flavin adenine dinucleotide oxidized + Diphosphate  (cytosol)
   Genes: 1178528.3.978_17_19.peg

Subsystem: Vitamin B2 metabolism